Ubiquinone and other terpenoid-quinone biosynthesis in Bifidobacterium coryneforme DSM 20216
Subsystem of AGORA 1.03 Bifidobacterium coryneforme DSM 20216, a genome-scale metabolic model of Bifidobacterium coryneforme DSM 20216. It holds 5 reactions.

reaction | equation | compartment | EC | gene rule | PMID
2-octaprenyl-6-methoxyphenol hydroxylase (anaerobic) | 2-Octaprenyl-6-methoxyphenol + 2 ATP + 3 Water + Nicotinamide adenine dinucleotide => 2-Octaprenyl-6-methoxy-1,4-benzoquinol + 2 ADP + 3 proton + Nicotinamide adenine dinucleotide - reduced + 2 hydrogenphosphate | cytosol | - | - | -
2-Octaprenyl-6-methoxy-benzoquinol methylase | 2-Octaprenyl-6-methoxy-1,4-benzoquinol + S-Adenosyl-L-methionine => 2-Octaprenyl-3-methyl-6-methoxy- 1,4-benzoquinol + S-Adenosyl-L-homocysteine + proton | cytosol | 2.1.1.201 | - | -
2-Octaprenyl-3-methyl-6-methoxy-1,4-benzoquinol hydroxylase (anaerobic) | 2-Octaprenyl-3-methyl-6-methoxy- 1,4-benzoquinol + 2 ATP + 3 Water + Nicotinamide adenine dinucleotide => 2-Octaprenyl-3-methyl-5-hydroxy-6-methoxy-1,4-benzoquinol + 2 ADP + 3 proton + Nicotinamide adenine dinucleotide - reduced + 2 hydrogenphosphate | cytosol | - | - | -
3-Dimethylubiquinonol 3-methyltransferase | 2-Octaprenyl-3-methyl-5-hydroxy-6-methoxy-1,4-benzoquinol + S-Adenosyl-L-methionine => S-Adenosyl-L-homocysteine + proton + Ubiquinol-8 | cytosol | 2.1.1.64 | - | -
2-Octaprenylphenol hydroxylase (anaerobic) | 2-Octaprenylphenol + 2 ATP + 3 Water + Nicotinamide adenine dinucleotide => 2-Octaprenyl-6-hydroxyphenol + 2 ADP + 3 proton + Nicotinamide adenine dinucleotide - reduced + 2 hydrogenphosphate | cytosol | - | - | -